paer (cdanielmachado/carveme): Glyoxylate and dicarboxylate metabolism
Organism: Pseudomonas aeruginosa PAO1
3 reactions and 8 genes.
The model file names no subsystems; reactions are grouped by the subsystem or pathway that their identifiers have in BiGG, VMH, KEGG or MetaCyc, so a group may be only a fragment of its pathway.

1. Glycolate oxidase, EC 1.1.3.15
   Glycolate + O2 -> Glyoxylate + Hydrogen peroxide  (cytosol)
   Genes: PA3026 or (glcF and glcE and glcD)

2. Glyoxylate oxidase
   Glyoxylate + H2O + NAD+ -> 2 H+ + NADH + Oxalate  (cytosol)
   Genes: PA3504 or PA3606 or PA4899

3. Glycine oxidase, EC 1.4.3.19, 1.4.3.3
   Glycine + H2O + O2 -> Glyoxylate + Hydrogen peroxide + Ammonium  (cytosol)
   Genes: PA4548

Genes: PA3504, PA3606, PA4899, PA3026, glcF, glcE, glcD, PA4548